# beta-Lactam resistance - Rhizobium sp. WYJ-E13
KEGG pathway rhiw01501
Organism: Rhizobium sp. WYJ-E13 (Prokaryotes > Bacteria > Alphaproteobacteria > Rhizobium)
Projected from a reference pathway through KEGG orthologs, so not all of it need apply to this organism.
Class: Human Diseases > Drug resistance: antimicrobial

The beta-lactam antibiotics are the most widely used group of antibiotics, which exert their effect by interfering with the structural crosslinking of peptidoglycans in bacterial cell walls. Over the past decades, a rapid increase in the number of beta-lactam-resistant clinical isolates is observed. Bacterial resistance to beta-lactam antibiotics can be achieved by any of the following strategies: producing inactivating enzymes called beta-lactamases, altering the beta-lactam targets of penicillin-binding proteins (PBPs), reducing transport of beta-lactams into the periplasmic space via changes in porins, and using the mechanisms for exclusion of beta-lactams by way of efflux pumps. Resistance may result from intrinsic properties of organisms, through gene mutations, and through plasmid- and transposon-specified genes.

Interactions and regulation (reference wiring, genes placed by orthology):
* UDPMurNAc(oyl-L-Ala-D-gamma-Glu-L-Lys-D-Ala-D-Ala) inhibits KQ933_03950 [ampR].
* KQ933_03950 [ampR] represses expression of KQ933_03615 [ampC].
* nagZ indirectly inhibits KQ933_03950 [ampR].
* KQ933_10530 [adeS]/KQ933_22635 [adeS] indirectly activates KQ933_22645 [adeA] and KQ933_22650 [adeB].
* KQ933_03615 [ampC] inhibits beta-Lactam antibiotics.
* beta-Lactam antibiotics inhibits KQ933_03145 [mrcA] group (KQ933_03145 [mrcA], KQ933_03600 [mrcA], KQ933_05400 [mrcA], KQ933_20355 [mrcA]), KQ933_12700 [ftsI]/KQ933_25735 [ftsI] and the complex of KQ933_09160 [acrB] group (KQ933_09160 [acrB], KQ933_11180 [acrB], KQ933_12465 [acrB], KQ933_14700 [acrB], KQ933_15735 [acrB], KQ933_17515 [acrB], KQ933_23090 [acrB], KQ933_28610 [acrB], KQ933_22650 [adeB]) + KQ933_09155 [acrA] group (KQ933_09155 [acrA], KQ933_11175 [acrA], KQ933_12470 [acrA], KQ933_14695 [acrA], KQ933_15730 [acrA], KQ933_23095 [acrA], KQ933_28605 [acrA], KQ933_22645 [adeA]).
* beta-Lactam antibiotics indirectly activates KQ933_13935 [oppA] group (KQ933_13935 [oppA], KQ933_13940 [oppB], KQ933_13945 [oppC], KQ933_13950 [oppD], KQ933_13955 [oppF]).
* KQ933_13935 [oppA] group indirectly activates nagZ.
* blaOXA inhibits beta-Lactam antibiotics.
* bla inhibits beta-Lactam antibiotics.
* KQ933_10525 [adeR]/KQ933_22640 [adeR] indirectly activates KQ933_22645 [adeA] and KQ933_22650 [adeB].

Genes:
* nagZ (KQ933_06110): (GenBank) beta-N-acetylhexosaminidase [K01207; EC 3.2.1.52]
* KQ933_03950: LysR family transcriptional regulator [K17850]
* KQ933_03615: beta-lactamase [K01467; EC 3.5.2.6]
* KQ933_13935: peptide ABC transporter substrate-binding protein [K15580]
* KQ933_13940: ABC transporter permease subunit [K15581]
* KQ933_13945: ABC transporter permease subunit [K15582]
* KQ933_13950: ABC transporter ATP-binding protein [K15583]
* KQ933_13955: ATP-binding cassette domain-containing protein [K10823]
* bla (KQ933_03325): (GenBank) class A beta-lactamase [K17836; EC 3.5.2.6]
* KQ933_09155: efflux RND transporter periplasmic adaptor subunit [K03585]
* KQ933_11175: efflux RND transporter periplasmic adaptor subunit [K03585]
* KQ933_12470: efflux RND transporter periplasmic adaptor subunit [K03585]
* KQ933_14695: efflux RND transporter periplasmic adaptor subunit [K03585]
* KQ933_15730: efflux RND transporter periplasmic adaptor subunit [K03585]
* KQ933_23095: efflux RND transporter periplasmic adaptor subunit [K03585]
* KQ933_28605: efflux RND transporter periplasmic adaptor subunit [K03585]
* KQ933_09160: multidrug efflux RND transporter permease subunit [K18138]
* KQ933_11180: efflux RND transporter permease subunit [K18138]
* KQ933_12465: efflux RND transporter permease subunit [K18138]
* KQ933_14700: efflux RND transporter permease subunit [K18138]
* KQ933_15735: efflux RND transporter permease subunit [K18138]
* KQ933_17515: multidrug efflux RND transporter permease subunit [K18138]
* KQ933_23090: multidrug efflux RND transporter permease subunit [K18138]
* KQ933_28610: efflux RND transporter permease subunit [K18138]
* KQ933_10530: HAMP domain-containing protein [K18143; EC 2.7.13.3]
* KQ933_22635: HAMP domain-containing protein [K18143; EC 2.7.13.3]
* KQ933_10525: response regulator [K18144]
* KQ933_22640: response regulator [K18144]
* KQ933_22645: efflux RND transporter periplasmic adaptor subunit [K18145]
* KQ933_22650: multidrug efflux RND transporter permease subunit [K18146]
* KQ933_03145: PBP1A family penicillin-binding protein [K05366; EC 2.4.99.28, 3.4.16.4]
* KQ933_03600: penicillin-binding protein [K05366; EC 2.4.99.28, 3.4.16.4]
* KQ933_05400: penicillin-binding protein 1A [K05366; EC 2.4.99.28, 3.4.16.4]
* KQ933_20355: penicillin-binding protein [K05366; EC 2.4.99.28, 3.4.16.4]
* KQ933_12700: penicillin-binding protein 2 [K03587; EC 3.4.16.4]
* KQ933_25735: penicillin-binding protein 2 [K03587; EC 3.4.16.4]
* blaOXA (KQ933_03955): (GenBank) class D beta-lactamase [K17838; EC 3.5.2.6]
* KQ933_26620: ABC transporter ATP-binding protein [K02031]
* KQ933_26625: ATP-binding cassette domain-containing protein [K02032]
* KQ933_30600: ATP-binding cassette domain-containing protein [K02032]
* KQ933_30605: ABC transporter ATP-binding protein [K02031]

Modules complete in this genome:
* Multidrug resistance, efflux pump AdeABC (M00649)
